A KEGG organism pathway
Organism: Azoarcus sp. KH32C (Prokaryotes > Bacteria > Betaproteobacteria > Azoarcus) (part 3 of 3)
Genes are placed on KEGG's reference pathway by orthology. The organism may not use every step.

Further reactions
Anthraniloyl-CoA <=> 2-Amino-5-oxocyclohex-1-enecarbonyl-CoA. Anthraniloyl-CoA + Oxygen + 2 NADPH + 2 H+ <=> 2-Amino-5-oxocyclohex-1-enecarbonyl-CoA + H2O + 2 NADP+ (R03999, EC 1.14.13.40). Catalysed by anthraniloyl-CoA monooxygenase: abmA.
Nitrogen <=> Ammonia. 16 ATP + Nitrogen + 8 Reduced ferredoxin + 8 H+ + 16 H2O <=> 16 Orthophosphate + 16 ADP + 8 Oxidized ferredoxin + 2 Ammonia + Hydrogen (R05185, EC 1.18.6.1). Catalysed by nitrogenase molybdenum-iron protein alpha chain: nifD; nitrogenase iron protein NifH: nifH; nitrogenase molybdenum-iron protein beta chain: nifK.
Thiosulfate <=> Sulfite. Thiosulfate + Cyanide ion <=> Sulfite + Thiocyanate (R01931, EC 2.8.1.1). Catalysed by thiosulfate/3-mercaptopyruvate sulfurtransferase: tst (AZKH_1203).
Thiosulfate <=> Hydrogen sulfide. Thiosulfate + Menaquinol <=> Sulfite + Hydrogen sulfide + Menaquinone (R10149, EC 1.8.5.5). Catalysed by thiosulfate reductase / polysulfide reductase chain A: AZKH_p0053.
D-Glucose 1-phosphate <=> UDP-glucose. UTP + D-Glucose 1-phosphate <=> Diphosphate + UDP-glucose (R00289, EC 2.7.7.9). Catalysed by UTP--glucose-1-phosphate uridylyltransferase: epsT (AZKH_2799); UTP---glucose-1-phosphate uridylyltransferase: AZKH_0953.
UDP-glucose <=> UDP-glucuronate. UDP-glucose + H2O + 2 NAD+ <=> UDP-glucuronate + 2 NADH + 2 H+ (R00286, EC 1.1.1.22). Catalysed by UDPglucose 6-dehydrogenase: ugd (AZKH_3551).
O-Phospho-L-serine <=> L-Serine. O-Phospho-L-serine + H2O <=> L-Serine + Orthophosphate (R00582, EC 3.1.3.3). Catalysed by phosphoserine phosphatase: serB (AZKH_2402); phosphoserine / homoserine phosphotransferase: thrH (AZKH_4427).
Ethanol <=> Acetaldehyde. Ethanol + NAD+ <=> Acetaldehyde + NADH + H+ (R00754, EC 1.1.1.1). Catalysed by alcohol dehydrogenase, propanol-preferring: adhA (AZKH_3406).
D-Fructose 1-phosphate <=> Glycerone phosphate. D-Fructose 1-phosphate <=> Glycerone phosphate + D-Glyceraldehyde (R02568, EC 4.1.2.13). Catalysed by fructose-bisphosphate aldolase, class II: fbaA, cbbA.
alpha-D-Glucose <=> beta-D-Glucose (R01602, EC 5.1.3.3). Catalysed by aldose 1-epimerase: AZKH_2718.
beta-D-Glucose <=> D-Glucono-1,5-lactone. beta-D-Glucose + NAD+ <=> D-Glucono-1,5-lactone + NADH + H+ (R01520, EC 1.1.1.47). Catalysed by glucose 1-dehydrogenase: AZKH_p0493.
beta-D-Glucose <=> D-Glucono-1,5-lactone. beta-D-Glucose + NADP+ <=> D-Glucono-1,5-lactone + NADPH + H+ (R01521, EC 1.1.1.47). Catalysed by glucose 1-dehydrogenase: AZKH_p0493.
beta-D-Glucose <=> beta-D-Glucose 6-phosphate. ATP + beta-D-Glucose <=> ADP + beta-D-Glucose 6-phosphate (R01600, EC 2.7.1.2). Catalysed by glucokinase: AZKH_2682, glk (AZKH_2689).
alpha-D-Glucose <=> alpha-D-Glucose 6-phosphate. ATP + alpha-D-Glucose <=> ADP + alpha-D-Glucose 6-phosphate (R01786, EC 2.7.1.2). Catalysed by glucokinase: AZKH_2682, glk.
D-Glucose 1-phosphate <=> alpha-D-Glucose 6-phosphate (R00959, EC 5.4.2.2). Catalysed by phosphomannomutase / phosphoglucomutase: AZKH_1027.
Butanoyl-CoA <=> Crotonoyl-CoA. Butanoyl-CoA + FAD <=> FADH2 + Crotonoyl-CoA (R01175, EC 1.3.8.1). Catalysed by butyryl-CoA dehydrogenase: AZKH_0513.
Benzoyl phosphate <=> Benzoate. Benzoyl phosphate + H2O <=> Benzoate + Orthophosphate (R01421, EC 3.6.1.7). Catalysed by acylphosphatase: AZKH_1288.
L-Homoserine <=> O-Phospho-L-homoserine. ATP + L-Homoserine <=> ADP + O-Phospho-L-homoserine (R01771, EC 2.7.1.39). Catalysed by phosphoserine / homoserine phosphotransferase: thrH; homoserine kinase type II: thrB (AZKH_0587).
O-Phospho-L-homoserine <=> L-Threonine. O-Phospho-L-homoserine + H2O <=> L-Threonine + Orthophosphate (R01466, EC 4.2.3.1). Catalysed by threonine synthase: thrC (AZKH_2955).
L-Threonine <=> Glycine. L-Threonine <=> Glycine + Acetaldehyde (R00751, EC 4.1.2.48). Catalysed by threonine aldolase: AZKH_0843.
L-Homoserine <=> L-Aspartate 4-semialdehyde. L-Homoserine + NAD+ <=> L-Aspartate 4-semialdehyde + NADH + H+ (R01773, EC 1.1.1.3). Catalysed by homoserine dehydrogenase: thrA (AZKH_2956).
L-Homoserine <=> L-Aspartate 4-semialdehyde. L-Homoserine + NADP+ <=> L-Aspartate 4-semialdehyde + NADPH + H+ (R01775, EC 1.1.1.3). Catalysed by homoserine dehydrogenase: thrA.
L-Homoserine <=> O-Succinyl-L-homoserine. Succinyl-CoA + L-Homoserine <=> CoA + O-Succinyl-L-homoserine (R01777, EC 2.3.1.46). Catalysed by homoserine O-acetyltransferase/O-succinyltransferase: metX (AZKH_4541).
(S)-Lactaldehyde <=> (S)-Lactate. (S)-Lactaldehyde + NAD+ + H2O <=> (S)-Lactate + NADH + H+ (R01446, EC 1.2.1.22). Catalysed by lactaldehyde dehydrogenase / glycolaldehyde dehydrogenase: AZKH_p0286.
2,4-Diketo-3-deoxy-L-fuconate <=> (S)-Lactate. 2,4-Diketo-3-deoxy-L-fuconate + H2O <=> (S)-Lactate + Pyruvate (R10691, EC 3.7.1.26). Catalysed by 2,4-didehydro-3-deoxy-L-rhamnonate hydrolase: AZKH_4404.
N-Succinyl-LL-2,6-diaminoheptanedioate <=> LL-2,6-Diaminoheptanedioate. N-Succinyl-LL-2,6-diaminoheptanedioate + H2O <=> Succinate + LL-2,6-Diaminoheptanedioate (R02734, EC 3.5.1.18). Catalysed by succinyl-diaminopimelate desuccinylase: dapE (AZKH_2806).
LL-2,6-Diaminoheptanedioate <=> meso-2,6-Diaminoheptanedioate (R02735, EC 5.1.1.7). Catalysed by diaminopimelate epimerase: dapF (AZKH_0552).
meso-2,6-Diaminoheptanedioate <=> L-Lysine. meso-2,6-Diaminoheptanedioate <=> L-Lysine + CO2 (R00451, EC 4.1.1.20). Catalysed by diaminopimelate decarboxylase: lysA (AZKH_3590), lysA (AZKH_4225), AZKH_p0235.
4-Hydroxy-3-methoxy-benzaldehyde <=> Vanillate. 4-Hydroxy-3-methoxy-benzaldehyde + NAD+ + H2O <=> Vanillate + NADH + H+ (R05699, EC 1.2.1.67). Catalysed by vanillin dehydrogenase: AZKH_2916.
Vanillate <=> 3,4-Dihydroxybenzoate. Vanillate + Oxygen + NADH + H+ <=> 3,4-Dihydroxybenzoate + NAD+ + H2O + Formaldehyde (R05274, EC 1.14.13.82). Catalysed by vanillate monooxygenase ferredoxin subunit: vanB (AZKH_2283), AZKH_p0314.
L-Fuculose 1-phosphate <=> (S)-Lactaldehyde + Glycerone phosphate. L-Fuculose 1-phosphate <=> Glycerone phosphate + (S)-Lactaldehyde (R02262, EC 4.1.2.17). Catalysed by L-fuculose-phosphate aldolase: fucA (AZKH_3930).
2-Carboxy-2,5-dihydro-5-oxofuran-2-acetate <=> 3-Carboxy-cis,cis-muconate (R03307, EC 5.5.1.2). Catalysed by 3-carboxy-cis,cis-muconate cycloisomerase: AZKH_1924.
2-Carboxy-2,5-dihydro-5-oxofuran-2-acetate <=> 2-Oxo-2,3-dihydrofuran-5-acetate. 2-Carboxy-2,5-dihydro-5-oxofuran-2-acetate <=> 2-Oxo-2,3-dihydrofuran-5-acetate + CO2 (R03470, EC 4.1.1.44). Catalysed by 4-carboxymuconolactone decarboxylase: AZKH_0154, AZKH_2339.
3-Hydroxy-3-(4-methylpent-3-en-1-yl)glutaryl-CoA <=> 7-Methyl-3-oxo-6-octenoyl-CoA. 3-Hydroxy-3-(4-methylpent-3-en-1-yl)glutaryl-CoA <=> 7-Methyl-3-oxo-6-octenoyl-CoA + Acetate (R08090, EC 4.1.3.4). Catalysed by hydroxymethylglutaryl-CoA lyase: hmgL (AZKH_0515).
7-Methyl-3-oxo-6-octenoyl-CoA <=> 5-Methylhex-4-enoyl-CoA + Acetyl-CoA. 7-Methyl-3-oxo-6-octenoyl-CoA + CoA <=> 5-Methylhex-4-enoyl-CoA + Acetyl-CoA (R08091, EC 2.3.1.16). Catalysed by acetyl-CoA acyltransferase: AZKH_2336, AZKH_1896, AZKH_2515, AZKH_4262, atoB.
(2E)-5-Methylhexa-2,4-dienoyl-CoA <=> 3-Hydroxy-5-methylhex-4-enoyl-CoA. (2E)-5-Methylhexa-2,4-dienoyl-CoA + H2O <=> 3-Hydroxy-5-methylhex-4-enoyl-CoA (R08093, EC 4.2.1.17). Catalysed by enoyl-CoA hydratase: AZKH_0739, abmC, AZKH_3414; 3-hydroxyacyl-CoA dehydrogenase / enoyl-CoA hydratase / 3-hydroxybutyryl-CoA epimerase: fadB, AZKH_p0353.
3-Hydroxy-5-methylhex-4-enoyl-CoA <=> 5-Methyl-3-oxo-4-hexenoyl-CoA. 3-Hydroxy-5-methylhex-4-enoyl-CoA + NAD+ <=> 5-Methyl-3-oxo-4-hexenoyl-CoA + NADH + H+ (R08094, EC 1.1.1.35). Catalysed by 3-hydroxyacyl-CoA dehydrogenase / enoyl-CoA hydratase / 3-hydroxybutyryl-CoA epimerase: fadB, AZKH_p0353.
5-Methyl-3-oxo-4-hexenoyl-CoA <=> 3-Methylcrotonyl-CoA. 5-Methyl-3-oxo-4-hexenoyl-CoA + CoA <=> 3-Methylcrotonyl-CoA + Acetyl-CoA (R08095, EC 2.3.1.16). Catalysed by acetyl-CoA acyltransferase: AZKH_2336, AZKH_1896, AZKH_2515, AZKH_4262, atoB.
(S)-Mandelate <=> (R)-Mandelate (R03791, EC 5.1.2.2). Catalysed by mandelate racemase: mdlA (AZKH_1884).
(S)-4-Hydroxymandelate <=> 4-Hydroxyphenylglyoxylate. (S)-4-Hydroxymandelate + Acceptor <=> 4-Hydroxyphenylglyoxylate + Reduced acceptor (R04160, EC 1.1.99.31). Catalysed by (S)-mandelate dehydrogenase: lldD (AZKH_1692), AZKH_1885.
(S)-4-Hydroxymandelate <=> (R)-4-Hydroxymandelate (R04161, EC 5.1.2.2). Catalysed by mandelate racemase: mdlA.
O-Phospho-L-serine <=> 3-Phosphonooxypyruvate. O-Phospho-L-serine + 2-Oxoglutarate <=> 3-Phosphonooxypyruvate + L-Glutamate (R04173, EC 2.6.1.52). Catalysed by phosphoserine aminotransferase: AZKH_0826, serC (AZKH_3559).
2,3,4,5-Tetrahydrodipicolinate <=> (2S,4S)-4-Hydroxy-2,3,4,5-tetrahydrodipicolinate. 2,3,4,5-Tetrahydrodipicolinate + NAD+ + H2O <=> (2S,4S)-4-Hydroxy-2,3,4,5-tetrahydrodipicolinate + NADH + H+ (R04198, EC 1.17.1.8). Catalysed by 4-hydroxy-tetrahydrodipicolinate reductase: dapB (AZKH_3083).
2,3,4,5-Tetrahydrodipicolinate <=> (2S,4S)-4-Hydroxy-2,3,4,5-tetrahydrodipicolinate. 2,3,4,5-Tetrahydrodipicolinate + NADP+ + H2O <=> (2S,4S)-4-Hydroxy-2,3,4,5-tetrahydrodipicolinate + NADPH + H+ (R04199, EC 1.17.1.8). Catalysed by 4-hydroxy-tetrahydrodipicolinate reductase: dapB.
Protoanemonin <=> cis-Acetylacrylate. Protoanemonin + H2O <=> cis-Acetylacrylate (R05510, EC 3.1.1.45). Catalysed by carboxymethylenebutenolidase: AZKH_0522.
2,3,4,5-Tetrahydrodipicolinate <=> N-Succinyl-2-L-amino-6-oxoheptanedioate. Succinyl-CoA + 2,3,4,5-Tetrahydrodipicolinate + H2O <=> CoA + N-Succinyl-2-L-amino-6-oxoheptanedioate (R04365, EC 2.3.1.117). Catalysed by 2,3,4,5-tetrahydropyridine-2,6-dicarboxylate N-succinyltransferase: dapD (AZKH_2804).
N-Succinyl-LL-2,6-diaminoheptanedioate <=> N-Succinyl-2-L-amino-6-oxoheptanedioate. N-Succinyl-LL-2,6-diaminoheptanedioate + 2-Oxoglutarate <=> N-Succinyl-2-L-amino-6-oxoheptanedioate + L-Glutamate (R04475, EC 2.6.1.17). Catalysed by acetylornithine/N-succinyldiaminopimelate aminotransferase: argD (AZKH_3237); N-succinyldiaminopimelate aminotransferase: dapC (AZKH_2803).
cis-4-Carboxymethylenebut-2-en-4-olide <=> 2-Maleylacetate. cis-4-Carboxymethylenebut-2-en-4-olide + H2O <=> 2-Maleylacetate (R03893, EC 3.1.1.45). Catalysed by carboxymethylenebutenolidase: AZKH_0522.
Ethanol <=> Acetaldehyde. Ethanol + 2 Ferricytochrome c <=> 2 Ferrocytochrome c + Acetaldehyde + 2 H+ (R05198, EC 1.1.2.8). Catalysed by alcohol dehydrogenase (cytochrome c): AZKH_1557, exaA (AZKH_3818), AZKH_p0287.
2-Chloroethanol <=> Chloroacetaldehyde. 2-Chloroethanol + 2 Ferricytochrome c <=> Chloroacetaldehyde + 2 Ferrocytochrome c + 2 H+ (R05285, EC 1.1.2.8). Catalysed by alcohol dehydrogenase (cytochrome c): AZKH_1557, exaA, AZKH_p0287.
Chloroacetaldehyde <=> Chloroacetic acid. Chloroacetaldehyde + NAD+ + H2O <=> Chloroacetic acid + NADH + H+ (R05286, EC 1.2.1.3). Catalysed by aldehyde dehydrogenase (NAD+): aldH, betB.
Chloroacetic acid <=> Glycolate. Chloroacetic acid + H2O <=> Glycolate + Hydrochloric acid (R05287, EC 3.8.1.2). Catalysed by 2-haloacid dehalogenase: AZKH_1243, hadL (AZKH_2535), hadL (AZKH_2538).
trans-3-Chloro-2-propene-1-ol <=> trans-3-Chloroallyl aldehyde. trans-3-Chloro-2-propene-1-ol + NAD+ <=> trans-3-Chloroallyl aldehyde + NADH + H+ (R05233, EC 1.1.1.1). Catalysed by alcohol dehydrogenase, propanol-preferring: adhA.
trans-3-Chloroallyl aldehyde <=> trans-3-Chloroacrylic acid. trans-3-Chloroallyl aldehyde + H2O <=> trans-3-Chloroacrylic acid + 2 H+ (R05237, EC 1.2.1.3). Catalysed by aldehyde dehydrogenase (NAD+): aldH, betB.
cis-3-Chloro-2-propene-1-ol <=> cis-3-Chloroallyl aldehyde. cis-3-Chloro-2-propene-1-ol + NAD+ <=> cis-3-Chloroallyl aldehyde + NADH + H+ (R05234, EC 1.1.1.1). Catalysed by alcohol dehydrogenase, propanol-preferring: adhA.
cis-3-Chloroallyl aldehyde <=> cis-3-Chloroacrylic acid. cis-3-Chloroallyl aldehyde + H2O <=> cis-3-Chloroacrylic acid + 2 H+ (R05238, EC 1.2.1.3). Catalysed by aldehyde dehydrogenase (NAD+): aldH, betB.
Fluorene <=> Fluoren-9-ol. Fluorene + Oxygen + NADH + H+ <=> Fluoren-9-ol + NAD+ + H2O (R05422, EC 1.14.12.12, 1.14.12.-). Catalysed by naphthalene 1,2-dioxygenase ferredoxin component: AZKH_1938.
Fluorene <=> (+)-(3S,4R)-cis-3,4-Dihydroxy-3,4-dihydrofluorene. Fluorene + Oxygen + NADH + H+ <=> (+)-(3S,4R)-cis-3,4-Dihydroxy-3,4-dihydrofluorene + NAD+ (R05423, EC 1.14.12.12). Catalysed by naphthalene 1,2-dioxygenase ferredoxin component: AZKH_1938.
Ethylbenzene <=> Styrene. Ethylbenzene <=> Styrene + 2 H+ (R05424, EC 1.14.12.12). Catalysed by naphthalene 1,2-dioxygenase ferredoxin component: AZKH_1938.
Phenylacetaldehyde <=> Phenylacetic acid. Phenylacetaldehyde + NAD+ + H2O <=> Phenylacetic acid + NADH + H+ (R02536, EC 1.2.1.39). Catalysed by phenylacetaldehyde dehydrogenase: gabD (AZKH_3024), betB (AZKH_p0022).
Ethylbenzene <=> (S)-1-Phenylethanol. Ethylbenzene + Oxygen + NADH + H+ <=> (S)-1-Phenylethanol + NAD+ + H2O (R05425, EC 1.14.12.12). Catalysed by naphthalene 1,2-dioxygenase ferredoxin component: AZKH_1938.
Acetophenone <=> 2-Hydroxyacetophenone. 2 Acetophenone + Oxygen <=> 2 2-Hydroxyacetophenone (R05427, EC 1.14.12.12). Catalysed by naphthalene 1,2-dioxygenase ferredoxin component: AZKH_1938.
Benzoylacetyl-CoA <=> Benzoyl-CoA. Benzoylacetyl-CoA + CoA <=> Benzoyl-CoA + Acetyl-CoA (R05506, EC 2.3.1.16). Catalysed by acetyl-CoA acyltransferase: AZKH_2336, AZKH_1896, AZKH_2515, AZKH_4262, atoB.
(S)-1-Phenylethanol <=> Acetophenone. (S)-1-Phenylethanol + Oxygen + NADH + H+ <=> Acetophenone + NAD+ + 2 H2O (R05426, EC 1.14.12.12). Catalysed by naphthalene 1,2-dioxygenase ferredoxin component: AZKH_1938.
3-(3-Hydroxyphenyl)propanoic acid <=> 3-(2,3-Dihydroxyphenyl)propanoate. 3-(3-Hydroxyphenyl)propanoic acid + Oxygen + NADH + H+ <=> 3-(2,3-Dihydroxyphenyl)propanoate + H2O + NAD+ (R06786, EC 1.14.13.127). Catalysed by 3-(3-hydroxy-phenyl)propionate hydroxylase: AZKH_2696, AZKH_4363.
Phenylpropanoate <=> cis-3-(Carboxy-ethyl)-3,5-cyclo-hexadiene-1,2-diol. Phenylpropanoate + Oxygen + NADH + H+ <=> cis-3-(Carboxy-ethyl)-3,5-cyclo-hexadiene-1,2-diol + NAD+ (R06782, EC 1.14.12.19). Catalysed by 3-phenylpropionate/trans-cinnamate dioxygenase ferredoxin component: fdx.
Lactoyl-CoA <=> (S)-Lactate. Lactoyl-CoA + Acetate <=> (S)-Lactate + Acetyl-CoA (R05508, EC 2.8.3.1). Catalysed by propionate CoA-transferase: AZKH_2020, AZKH_p0529.
cis-2-Chloro-4-carboxymethylenebut-2-en-1,4-olide <=> 2-Chloromaleylacetate. cis-2-Chloro-4-carboxymethylenebut-2-en-1,4-olide + H2O <=> 2-Chloromaleylacetate (R05511, EC 3.1.1.45). Catalysed by carboxymethylenebutenolidase: AZKH_0522.
trans-4-Carboxymethylenebut-2-en-4-olide <=> 2-Maleylacetate. trans-4-Carboxymethylenebut-2-en-4-olide + H2O <=> 2-Maleylacetate (R06838, EC 3.1.1.45). Catalysed by carboxymethylenebutenolidase: AZKH_0522.
Ferulate <=> Feruloyl-CoA. Ferulate + CoA + ATP <=> Feruloyl-CoA + Products of ATP breakdown (R05744, EC 6.2.1.34). Catalysed by trans-feruloyl-CoA synthase: AZKH_2162.
2,5-Dichloro-carboxymethylenebut-2-en-4-olide <=> 2,5-Dichloro-4-oxohex-2-enedioate. 2,5-Dichloro-carboxymethylenebut-2-en-4-olide + H2O <=> 2,5-Dichloro-4-oxohex-2-enedioate (R06835, EC 3.1.1.45). Catalysed by carboxymethylenebutenolidase: AZKH_0522.
1-Methylnaphthalene <=> cis-1,2-Dihydroxy-1,2-dihydro-8-methylnaphthalene. 1-Methylnaphthalene + Oxygen + NADH + H+ <=> cis-1,2-Dihydroxy-1,2-dihydro-8-methylnaphthalene + NAD+ (R06909, EC 1.14.12.12). Catalysed by naphthalene 1,2-dioxygenase ferredoxin component: AZKH_1938.
1-Hydroxymethylnaphthalene <=> 1-Naphthaldehyde. 1-Hydroxymethylnaphthalene + NAD+ <=> 1-Naphthaldehyde + NADH + H+ (R06917, EC 1.1.1.1). Catalysed by alcohol dehydrogenase, propanol-preferring: adhA.
(2-Naphthyl)methanol <=> 2-Naphthaldehyde. (2-Naphthyl)methanol + NAD+ <=> 2-Naphthaldehyde + NADH + H+ (R06927, EC 1.1.1.1). Catalysed by alcohol dehydrogenase, propanol-preferring: adhA.
(2-Naphthyl)methanol <=> cis-1,2-Dihydroxy-1,2-dihydro-7-hydroxymethylnaphthalene. (2-Naphthyl)methanol + Oxygen + NADH + H+ <=> cis-1,2-Dihydroxy-1,2-dihydro-7-hydroxymethylnaphthalene + NAD+ (R06930, EC 1.14.12.12). Catalysed by naphthalene 1,2-dioxygenase ferredoxin component: AZKH_1938.
2-Methylnaphthalene <=> cis-1,2-Dihydroxy-1,2-dihydro-7-methylnaphthalene. 2-Methylnaphthalene + Oxygen + NADH + H+ <=> cis-1,2-Dihydroxy-1,2-dihydro-7-methylnaphthalene + NAD+ (R06937, EC 1.14.12.12). Catalysed by naphthalene 1,2-dioxygenase ferredoxin component: AZKH_1938.
2-Phenylacetamide <=> Phenylacetic acid. 2-Phenylacetamide + H2O <=> Phenylacetic acid + Ammonia (R02540, EC 3.5.1.4). Catalysed by amidase: AZKH_p0016.
Phenylacetonitrile <=> Phenylacetic acid. Phenylacetonitrile + 2 H2O <=> Phenylacetic acid + Ammonia (R07855, EC 3.5.5.1). Catalysed by nitrilase: AZKH_2480.
(S)-Mandelate <=> alpha-Oxo-benzeneacetic acid. (S)-Mandelate + FMN <=> alpha-Oxo-benzeneacetic acid + Reduced FMN (R07664, EC 1.1.99.31). Catalysed by (S)-mandelate dehydrogenase: lldD, AZKH_1885.
Anthracene <=> Anthracene-cis-1,2-dihydrodiol. Anthracene + Oxygen + NADH + H+ <=> Anthracene-cis-1,2-dihydrodiol + NAD+ (R07704, EC 1.14.12.12). Catalysed by naphthalene 1,2-dioxygenase ferredoxin component: AZKH_1938.
Nitrobenzene <=> Catechol. Nitrobenzene + Oxygen + NADH + H+ <=> Catechol + Nitrite + NAD+ (R07706, EC 1.14.12.23). Catalysed by naphthalene 1,2-dioxygenase ferredoxin component: AZKH_1938.
3-Hydroxy-5-oxohexanoate <=> 3-Hydroxy-5-oxohexanoyl-CoA. 3-Hydroxy-5-oxohexanoate + Acetyl-CoA <=> 3-Hydroxy-5-oxohexanoyl-CoA + Acetate (R07832, EC 2.8.3.8). Catalysed by acetate CoA/acetoacetate CoA-transferase alpha subunit: atoD (AZKH_p0588); acetate CoA/acetoacetate CoA-transferase beta subunit: atoA (AZKH_p0587).
Benzonitrile <=> Benzoate. Benzonitrile + 2 H2O <=> Benzoate + Ammonia (R05591, EC 3.5.5.1). Catalysed by nitrilase: AZKH_2480.
Benzamide <=> Benzoate. Benzamide + H2O <=> Benzoate + Ammonia (R05590, EC 3.5.1.4). Catalysed by amidase: AZKH_p0016.
Trinitrotoluene <=> 4-Hydroxylamino-2,6-dinitrotoluene. Trinitrotoluene + 2 NADPH + 2 H+ <=> 4-Hydroxylamino-2,6-dinitrotoluene + 2 NADP+ + H2O (R08014, EC 1.-.-.-). Catalysed by N-ethylmaleimide reductase: AZKH_2701, AZKH_p0160.
2,4-Diamino-6-nitrotoluene <=> 2,4-Diamino-6-hydroxylaminotoluene (R08034, EC 1.12.99.6). Catalysed by anaerobic carbon-monoxide dehydrogenase iron sulfur subunit: iron-sulfur cluster-binding protein; hydrogenase large subunit: hupL (AZKH_3800); hydrogenase small subunit: hupS (AZKH_3803); uptake hydrogenase small subunit: hoxB (AZKH_3786); uptake hydrogenase large subunit: hoxC (AZKH_3785), AZKH_3796.
Trinitrotoluene <=> 4-Hydroxylamino-2,6-dinitrotoluene. Trinitrotoluene + 2 NADH + 2 H+ <=> 4-Hydroxylamino-2,6-dinitrotoluene + 2 NAD+ + H2O (R08017, EC 1.-.-.-). Catalysed by N-ethylmaleimide reductase: AZKH_2701, AZKH_p0160.
Trinitrotoluene <=> 2-Hydroxylamino-4,6-dinitrotoluene. Trinitrotoluene + 2 NADH + 2 H+ <=> 2-Hydroxylamino-4,6-dinitrotoluene + 2 NAD+ + H2O (R08042, EC 1.-.-.-). Catalysed by N-ethylmaleimide reductase: AZKH_2701, AZKH_p0160.
Links (R)-(+)-Citronellal and Citronellate. (R)-(+)-Citronellal + NAD+ + H2O <=> Citronellate + NADH + H+ (R08087, EC 1.2.1.-). Catalysed by citronellol/citronellal dehydrogenase: AZKH_p0332.
Links (S)-(-)-Citronellal and Citronellate. (S)-(-)-Citronellal + NAD+ + H2O <=> Citronellate + NADH + H+ (R08096, EC 1.2.1.-). Catalysed by citronellol/citronellal dehydrogenase: AZKH_p0332.
5-Fluoromuconolactone <=> 2-Maleylacetate. 5-Fluoromuconolactone + H2O <=> 2-Maleylacetate + Hydrofluoric acid (R08120, EC 3.1.1.45). Catalysed by carboxymethylenebutenolidase: AZKH_0522.
4-Fluoromuconolactone <=> 2-Maleylacetate. 4-Fluoromuconolactone + H2O <=> 2-Maleylacetate + Hydrofluoric acid (R08121, EC 3.1.1.45). Catalysed by carboxymethylenebutenolidase: AZKH_0522.
2,3,5-Trichlorodienelactone <=> 2,3,5-Trichloromaleylacetate. 2,3,5-Trichlorodienelactone + H2O <=> 2,3,5-Trichloromaleylacetate (R09136, EC 3.1.1.45). Catalysed by carboxymethylenebutenolidase: AZKH_0522.
Benzo[a]pyrene <=> Benzo[a]pyrene-cis-9,10-dihydrodiol. Benzo[a]pyrene + Oxygen + NADH + H+ <=> Benzo[a]pyrene-cis-9,10-dihydrodiol + NAD+ (R09159, EC 1.14.12.12). Catalysed by naphthalene 1,2-dioxygenase ferredoxin component: AZKH_1938.
3-Chloro-2-methyldienelactone <=> 3-Chloro-2-methylmaleylacetate. 3-Chloro-2-methyldienelactone + H2O <=> 3-Chloro-2-methylmaleylacetate (R09220, EC 3.1.1.45). Catalysed by carboxymethylenebutenolidase: AZKH_0522.
2-Chloro-5-methyl-cis-dienelactone <=> 2-Chloro-5-methylmaleylacetate. 2-Chloro-5-methyl-cis-dienelactone + H2O <=> 2-Chloro-5-methylmaleylacetate (R09222, EC 3.1.1.45). Catalysed by carboxymethylenebutenolidase: AZKH_0522.
2,4-Dinitrotoluene <=> 4-Methyl-5-nitrocatechol. 2,4-Dinitrotoluene + NADH + Oxygen + H+ <=> 4-Methyl-5-nitrocatechol + NAD+ + Nitrite (R09233, EC 1.14.12.24). Catalysed by naphthalene 1,2-dioxygenase ferredoxin component: AZKH_1938.
3-Hydroxyaminophenol <=> Aminohydroquinone (R06988, EC 5.4.4.3). Catalysed by 3-(hydroxyamino)phenol mutase: glnA (AZKH_0677).
3-Hydroxyaminophenol <=> 4-Aminocatechol (R09284, EC 5.4.4.3). Catalysed by 3-(hydroxyamino)phenol mutase: glnA.
3,4-Didehydroadipyl-CoA semialdehyde <=> 3,4-Didehydroadipyl-CoA. 3,4-Didehydroadipyl-CoA semialdehyde + NADP+ + H2O <=> 3,4-Didehydroadipyl-CoA + NADPH + H+ (R09554, EC 1.2.1.77). Catalysed by 3,4-dehydroadipyl-CoA semialdehyde dehydrogenase: boxZ (AZKH_4516).
Links beta-Citronellol and (R)-(+)-Citronellal. beta-Citronellol + NAD+ <=> (R)-(+)-Citronellal + NADH + H+ (R10125, EC 1.1.1.-). Catalysed by citronellol/citronellal dehydrogenase: AZKH_p0332.
Links (-)-Citronellol and (S)-(-)-Citronellal. (-)-Citronellol + NAD+ <=> (S)-(-)-Citronellal + NADH + H+ (R10126, EC 1.1.1.-). Catalysed by citronellol/citronellal dehydrogenase: AZKH_p0332.
2,4-Dimethylphenol <=> 4-Hydroxy-3-methylbenzaldehyde. 2,4-Dimethylphenol + 4 Oxidized azurin + H2O <=> 4-Hydroxy-3-methylbenzaldehyde + 4 Reduced azurin + 4 H+ (R11194, EC 1.17.9.1). Catalysed by 4-cresol dehydrogenase (hydroxylating) flavoprotein subunit: AZKH_2917.
3,24-Dioxocholest-4-en-26-oyl-CoA <=> 3-Oxochol-4-en-24-oyl-CoA. 3,24-Dioxocholest-4-en-26-oyl-CoA + CoA <=> 3-Oxochol-4-en-24-oyl-CoA + Propanoyl-CoA (R13467, EC 2.3.1.16). Catalysed by acetyl-CoA acyltransferase: AZKH_2336, AZKH_1896, AZKH_2515, AZKH_4262, atoB.
3,22-Dioxochol-4-en-24-oyl-CoA <=> 3-Oxopregnene-20-carboxyl-CoA. 3,22-Dioxochol-4-en-24-oyl-CoA + CoA <=> 3-Oxopregnene-20-carboxyl-CoA + Acetyl-CoA (R13471, EC 2.3.1.16). Catalysed by acetyl-CoA acyltransferase: AZKH_2336, AZKH_1896, AZKH_2515, AZKH_4262, atoB.
3-[(3aS,4S,5R,7aS)-5-Hydroxy-7a-methyl-1-oxooctahydro-1H-inden-4-yl]-3-oxopropanoyl-CoA <=> (3aS,4S,5R,7aS)-5-Hydroxy-7a-methyl-1-oxooctahydro-1H-indene-4-carboxyl-CoA + Acetyl-CoA. 3-[(3aS,4S,5R,7aS)-5-Hydroxy-7a-methyl-1-oxooctahydro-1H-inden-4-yl]-3-oxopropanoyl-CoA + CoA <=> (3aS,4S,5R,7aS)-5-Hydroxy-7a-methyl-1-oxooctahydro-1H-indene-4-carboxyl-CoA + Acetyl-CoA (R13479, EC 2.3.1.16). Catalysed by acetyl-CoA acyltransferase: AZKH_2336, AZKH_1896, AZKH_2515, AZKH_4262, atoB.
9-Carboxy-6-methyl-3,7-dioxononanoyl-CoA <=> 7-Carboxy-4-methyl-5-oxoheptanoyl-CoA. 9-Carboxy-6-methyl-3,7-dioxononanoyl-CoA + CoA <=> 7-Carboxy-4-methyl-5-oxoheptanoyl-CoA + Acetyl-CoA (R13483, EC 2.3.1.16). Catalysed by acetyl-CoA acyltransferase: AZKH_2336, AZKH_1896, AZKH_2515, AZKH_4262, atoB.

Other genes on the map
cbiB (AZKH_4027): acyl-CoA transferase [K01796; EC 5.1.99.4]
AZKH_p0328: L-carnitine dehydratase/bile acid-inducible protein F [K01796; EC 5.1.99.4]
fdx (AZKH_2810): 2Fe-2S type ferredoxin protein [K04755]
fdx (AZKH_4107): 2Fe-2S type ferredoxin protein [K04755]

Name of this pathway: Microbial metabolism in diverse environments - Azoarcus sp. KH32C
KEGG pathway aza01120

Modules complete in this genome
Pentose phosphate pathway, non-oxidative phase, fructose-6P => ribose-5P (M00007)
Entner-Doudoroff pathway, glucose-6P => glyceraldehyde-3P + pyruvate (M00008)
Denitrification, nitrate => nitrogen (M00529)
Benzoate degradation, cyclohexanecarboxylic acid =>pimeloyl-CoA (M00540)
Benzoyl-CoA degradation, benzoyl-CoA => 3-hydroxypimeloyl-CoA (M00541)
Assimilatory nitrate reduction, nitrate => ammonia (M00531)
Phosphate acetyltransferase-acetate kinase pathway, acetyl-CoA => acetate (M00579)
CAM (Crassulacean acid metabolism), dark (M00168)
Reductive pentose phosphate cycle (Calvin cycle) (M00165)
Nitrogen fixation, nitrogen => ammonia (M00175)
Sulfide oxidation, sulfide => sulfur (M00985)

Related pathways
Glycolysis / Gluconeogenesis; Citrate cycle (TCA cycle); Pentose phosphate pathway; Fructose and mannose metabolism; Ascorbate and aldarate metabolism; Purine metabolism; Glycine, serine and threonine metabolism; Lysine biosynthesis; Lysine degradation; Tyrosine metabolism; Phenylalanine metabolism; Chlorocyclohexane and chlorobenzene degradation; Benzoate degradation; Fluorobenzoate degradation; Inositol phosphate metabolism; Pyruvate metabolism; Toluene degradation; Polycyclic aromatic hydrocarbon degradation; Chloroalkane and chloroalkene degradation; Naphthalene degradation; Aminobenzoate degradation; Glyoxylate and dicarboxylate metabolism; Nitrotoluene degradation; Ethylbenzene degradation; Styrene degradation; Methane metabolism; Carbon fixation by Calvin cycle; Other carbon fixation pathways; Vitamin B6 metabolism; Nicotinate and nicotinamide metabolism; Pinene, camphor and geraniol degradation; Nitrogen metabolism; Sulfur metabolism; Caprolactam degradation
